AGORA2 Enterococcus faecalis ATCC 29212: NAD metabolism
Organism: Enterococcus faecalis ATCC 29212
14 reactions and 17 genes.

1. NAD Kinase (NADK), EC 2.7.1.23
   ATP + NAD+ -> ADP + H+ + NADP+  (cytosol)
   Genes: BQ6123_RS08385

2. NAD kinase (dTTP) (NADK2), EC 2.7.1.23
   dTTP + NAD+ -> dTDP + H+ + NADP+  (cytosol)
   Genes: BQ6123_RS08385

3. nicotinamide-nucleotide adenylyltransferase (NMNAT), EC 2.7.7.1, 2.7.7.18
   ATP + H+ + NMN -> NAD+ + Diphosphate  (cytosol)
   Genes: BQ6123_RS13475

4. NMN phosphatase (NMNPH), EC 3.1.3.2
   ADP + H+ + NMN -> ATP + N-Ribosylnicotinamide  (cytosol)
   Genes: BQ6123_RS01225

5. Purine-Nucleoside Phosphorylase (PNP), EC 2.4.2.-, 2.4.2.1
   phosphate + N-Ribosylnicotinamide <-> H+ + Nicotinamide + alpha-D-Ribose 1-phosphate  (cytosol)
   Genes: (BQ6123_RS10540 or BQ6123_RS10545) or BQ6123_RS10545 or (WP_002356181.1 or WP_002356180.1)

6. nicotinamidase (NNAM), EC 3.5.1.19
   H2O + Nicotinamide -> Nicotinate + Ammonium  (cytosol)
   Genes: BQ6123_RS13360

7. NAPRTase (NAPRT), EC 2.4.2.11
   H+ + Nicotinate + 5-Phospho-alpha-D-ribose 1-diphosphate -> Nicotinate D-ribonucleotide + Diphosphate  (cytosol)
   Genes: BQ6123_RS08595 or WP_010823898.1

8. Nicotinate-Nucleotide Adenylyltransferase (NNATr), EC 2.7.7.1, 2.7.7.18
   ATP + H+ + Nicotinate D-ribonucleotide -> Deamino-NAD+ + Diphosphate  (cytosol)
   Genes: 1201292.3.949_4.peg

9. NAD synthase (nh3) (NADS1), EC 6.3.1.5, 6.3.5.1
   ATP + Deamino-NAD+ + Ammonium -> AMP + H+ + NAD+ + Diphosphate  (cytosol)
   Genes: 1201292.3.3384.peg or 1201292.3.3385.peg

10. NAD Synthase (Glutamine-Hydrolysing) (NADS2), EC 6.3.5.1
   ATP + Deamino-NAD+ + L-glutamine + H2O -> AMP + L-glutamate + H+ + NAD+ + Diphosphate  (cytosol)
   Genes: WP_002357271.1

11. Nicotinate-nucleotide dimethylbenzimidazole phosphoribosyltransferase (NNDMBRT), EC 2.4.2.21
   5,6-Dimethylbenzimidazole + Nicotinate D-ribonucleotide -> N1-(5-Phospho-alpha-D-ribosyl)-5,6-dimethylbenzimidazole + H+ + Nicotinate  (cytosol)

12. nucleotide phosphatase (NP1_r), EC 2.4.2.1
   H+ + Nicotinate + alpha-D-Ribose 1-phosphate <-> Nicotinate D-ribonucleoside + phosphate  (cytosol)
   Genes: (BQ6123_RS10540 or BQ6123_RS10545) or (WP_002356180.1 or WP_002356181.1)

13. Nicotinate D-Ribonucleotide Phosphohydrolase (NT5C), EC 3.1.3.-, 3.1.3.5
   H2O + Nicotinate D-ribonucleotide -> Nicotinate D-ribonucleoside + phosphate  (cytosol)
   Genes: BQ6123_RS10970

14. NADH peroxidase (NPR)
   Hydrogen peroxide + H+ + NADH -> 2 H2O + NAD+  (cytosol)
   Genes: (WP_002357926.1 or BQ6123_RS03835) or (WP_002357926.1 or BQ6123_RS03835)